AGORA2 Streptococcus agalactiae CCUG 30636: Exchange/demand reaction
Organism: Streptococcus agalactiae CCUG 30636
481 reactions and 122 genes.

reaction | equation | compartment | EC | gene rule | PMID
DM_atp_c_: Demand for ATP, Cytosolic | ATP + H2O -> ADP + H+ + phosphate | cytosol | - | - | -
dreplication: DNA replication | -> DNA replication | cytosol | - | SAG0057_RS117555 and SAG0057_RS113235 and SAG0057_RS120165 and (WP_000221690.1 or SAG0057_RS117680) and SAG0057_RS115270 and (QOR44_RS07790 [WP_000351869.1] or SAG0057_RS117675) and (WP_000609586.1 or SAG0057_RS117145) and (SAG0057_RS112840 or SAG0057_RS119065) and SAG0057_RS115175 and SAG0057_RS116410 and unknown gene and SAG0057_RS117770 and SAG0057_RS113135 and (dnaA [WP_000138202.1] or SAG0057_RS120160) and SAG0057_RS113435 and (SAG0057_RS118390 or WP_000734872.1) and (QOR44_RS03030 [WP_001106189.1] or SAG0057_RS115910 or gyrB [WP_000134196.1]) and SAG0057_RS119430 and SAG0057_RS115275 and (WP_000246611.1 or SAG0057_RS112300) and SAG0057_RS113740 and (SAG0057_RS112745 or WP_001152975.1) and unknown gene | -
pbiosynthesis: Protein biosynthesis | -> Protein biosynthesis | cytosol | - | SAG0057_RS111005 and SAG0057_RS117990 and SAG0057_RS114375 and SAG0057_RS120355 and SAG0057_RS114415 and SAG0057_RS117150 and SAG0057_RS118735 and (SAG0057_RS114405 or SAG0057_RS116865) and SAG0057_RS114455 and SAG0057_RS114350 and SAG0057_RS114450 and SAG0057_RS117335 and SAG0057_RS114410 and SAG0057_RS119970 and SAG0057_RS119005 and SAG0057_RS112795 and SAG0057_RS114430 and SAG0057_RS119525 and SAG0057_RS114420 and SAG0057_RS111985 and SAG0057_RS111010 and SAG0057_RS113325 and SAG0057_RS119720 and SAG0057_RS116195 and SAG0057_RS113030 and SAG0057_RS114340 and SAG0057_RS114460 and SAG0057_RS110750 and SAG0057_RS116785 and SAG0057_RS111965 and SAG0057_RS116790 and SAG0057_RS111990 and SAG0057_RS114385 and SAG0057_RS118380 and SAG0057_RS114440 and SAG0057_RS118610 and SAG0057_RS119010 and SAG0057_RS119250 and SAG0057_RS112590 and SAG0057_RS117340 and SAG0057_RS118615 and SAG0057_RS114465 and unknown gene and (SAG0057_RS120210 or WP_000282854.1) and SAG0057_RS119280 and SAG0057_RS117140 and SAG0057_RS118675 and SAG0057_RS114425 and SAG0057_RS113615 and SAG0057_RS112000 and SAG0057_RS120105 and SAG0057_RS111995 and SAG0057_RS113805 and SAG0057_RS116185 and SAG0057_RS117840 and unknown gene and SAG0057_RS111370 and SAG0057_RS113040 and SAG0057_RS114355 and SAG0057_RS114395 and SAG0057_RS114380 and SAG0057_RS114470 and SAG0057_RS118685 and SAG0057_RS114445 and SAG0057_RS114400 and SAG0057_RS117330 and SAG0057_RS114390 and SAG0057_RS114475 and SAG0057_RS111445 and SAG0057_RS110980 and SAG0057_RS114435 and SAG0057_RS110955 and (fmt [WP_000163893.1] or SAG0057_RS116415) and SAG0057_RS119325 and SAG0057_RS116670 and SAG0057_RS119955 and SAG0057_RS115475 | -
rtranscription: RNA transcription | -> RNA transcription | cytosol | - | SAG0057_RS118760 and SAG0057_RS113745 and SAG0057_RS113760 and SAG0057_RS118825 and SAG0057_RS113765 and unknown genes and SAG0057_RS120470 and SAG0057_RS110765 and SAG0057_RS110760 and (WP_000754611.1 or SAG0057_RS120615) and SAG0057_RS114345 and (rpoD [WP_000818341.1] or SAG0057_RS118395) | -
Boundary reactions, cytosol, leaves the system: 5-deoxyribose; 5-Methylthio-D-ribose; Hydroquinone; Sodium; Biotin; 5-Deoxyadenosine; teichuronic acid (GlcA + GalNac, 45 repeating unit).
Boundary reactions, cytosol, both ways: 4,5-dihydroxy-2,3-pentanedione; Produced biomass; Peptidoglycan polymer (n-1 subunits); Sulfur.
Boundary reactions, extracellular space, both ways: 1-hydroxy S-ibuprofen; 1-hydroxy S-ibuprofen-glucuronide; 1-OH-midazolam-glucuronide; 1-OH-midazolam; meso-2,6-Diaminoheptanedioate; 2-hydroxy-atorvastatin-acid / ortho-hydroxy-atorvastatin acid; 2-hydroxy-atorvastatin-acyl-glucuronide; 2-hydroxy-atorvastatin-lactone / ortho-hydroxy-atorvastatin lactone; 2-hydroxy-atorvastatin-lactone-glucuronide; 2-hydroxy-S-ibuprofen; 2-hydroxy S-ibuprofen-glucuronide; 2-Hydroxycarbamazepine; 2-Hydroxy Carbamazepine Glucuronide; 2-Hydroxymetronidazole; 2-Hydroxymetronidazole Glucuronide; 3-hydroxy S-ibuprofen; 3-hydroxy S-ibuprofen-glucuronide; 3-methoxy-acetaminophen; 3-Hydroxycarbamazepine; 3-Hydroxy Carbamazepine Glucuronide; 3-Hydroxydesloratadine; 3-Hydroxydesloratadine Glucuronide; 3-Hydroxy N-Desethylamiodarone (3-Hydroxy_MDEA) (M8); 3-Hydroxy N-Desethylamiodarone Glucuronide (3-Hydroxy_MDEA_Glc) (M15); 3-Hydroxymorphinan; 3-Hydroxymorphinan O-Glucuronide; 4-Amino-5-hydroxymethyl-2-methylpyrimidine; 4-Dehydroxytempol; 4-Dehydroxytempol 1-O-Glucuronide; 4-OH-midazolam-glucuronide; 4-Hydroxydiclofenac; 4-Hydroxydiclofenac Glucuronide; 4-Hydroxybenzyl Ketoprofen; 4-Hydroxybenzyl Ketoprofen Glucuronide; 4-Hydroxy Levamisole (M1); 4-Hydroxy Levamisole Glucuronide; 4-Hydroxymethamphetamine; 4-Hydroxymethamphetamine Glucuronide; 4-Hydroxypropanolol; 4-Hydroxypropranolol Glucuronide; 4-Hydroxytriazolam; 4-Hydroxy Triazolam Glucuronide; 4-Hydroxyvoriconazole; 4-Hydroxyvoriconazole Glucuronide; 4-OH-midazolam; 5-Hydroxy-Sulfapyridine; 5-Hydroxy-Sulfapyridine-O-Glucuronide; 5-hydroxy-fluvastatin; 5-hydroxy-fluvastatin-glucuronide; 6-beta-OH-gliclazide; 6-beta-OH-gliclazide-glucuronide; 6-hydroxy-fluvastatin; 6-hydroxy-fluvastatin-glucuronide; 7-Aminoclonazepam; 7-beta-OH-gliclazide; 7-beta-OH-gliclazide-glucuronide; 7-hydroxy-Efavirenz; 7-hydroxy-Efavirenz Glucuronide; 8,14-Dihydroxyefavirenz; 8,14-Dihydroxyefavirenz Glucuronide; 8-hydroxy-Efavirenz; 8-hydroxy-Efavirenz Glucuronide; chenodeoxycholate; N-Hydroxylated Phenacetin; N-Hydroxylated Phenacetin Glucuronide; R-6-Hydroxywarfarin; R-6-Hydroxywarfarin Glucuronate; R-7-Hydroxywarfarin; R-7-Hydroxy Warfarin Glucuronate; R-8-Hydroxywarfarin; R-8-Hydroxywarfarin Glucuronate; S-4-Hydroxywarfarin; S-4-Hydroxywarfarin Glucuronate; S-6-Hydroxywarfarin; S-6-Hydroxywarfarin Glucuronate; Acetate; Acetyl 4-Aminobenzoylglycine; Acetyl 4-Aminobenzoylglycine Glucuronide; Acetaldehyde; N-acetyl-D-glucosamine; acetaminophen/ paracetamol; Acetaminophen Glucuronide; Acetaminophen glucuronide; N-acetylneuraminate; (R)-Acetoin; Adenine; Adenosylcobalamin; L-alanine; L-alanyl-L-aspartate; L-alanyl-L-glutamine; L-alanyl-L-glutamate; L-alanylglycine; L-alanyl-L-histidine; L-alanyl-L-leucine; L-alanyl-L-threonine; 4-Hydroxyalprazolam; 4-Hydroxyalprazolam Glucuronide; Alpha-Hydroxyalprazolam; Alpha-Hydroxyalprazolam Glucuronide; Desmethylalfentanil (AM14); Desmethylalfentanil Glucuronide (AM14 Glucuronide); AM1c (cyclosporine); AM1c-glucuronide (cyclosporine); N-(4-Hydroxyphenyl)Propanamide (AM5); N-(4-Hydroxyphenyl)Propanamide Glucuronide (AM5 Glucuronide); Desmethylnoralfentanil (AM6); Desmethylnoralfentanil Glucuronide (AM6 Glucuronide); Amiodarone; Carboxylamiodarone (M12); Carboxylamiodarone Glucuronide (M19); Amiodarone Glucuronide (M16); 4-Aminobenzoylglycine; 4-Aminobenzoylglycine Glucuronide; Oxidation Product Of M3 M6; Amantadine M6 Glucuronide; 7-Amino Nitrozepam; L-arabinose; Arbutin; L-arginine; Arsenobetaine; L-asparagine; L-aspartate; atorvastatin-acid; atorvastatin-acyl-glucuronide / G2; atorvastatin-ether-glucuronide -G1; atorvastatin-lactone; atorvastatin-lactone-ether-glucuronide / G3; (Bis-(P-Hydroxyphenyl)-Pyridyl-2-Methane; Bis-(P-Hydroxy-Phenyl)-Pyridyl-2-Methane Glucuronide; BILR 355; BILR M10; BILR M12; BILR M14; BILR M15; BILR M16; BILR M7; Bosentan; Bosentan Glucuronide; Biotin; benzoate; Benzoic Acid Glucuronide; calcium(2+); S-carboxy ibuprofen; S-carboxy ibuprofen glucuronide; Carbamazepine; Carbamazepine Glucuronide; Cadmium; CD6168; CD6168 Glucuronide; cellobiose.
Boundary reactions, extracellular space, both ways: L-cysteinylglycine; Chloramphenicol; Chloramphenicol 3-Glucuronide; Choline; Cholate; Choline sulfate; Citrate; Chloride; Celecoxib; Carboxycelecoxib; Carboxycelecoxib Glucuronide; Celecoxib Glucuronide; Clopidogrel Carboxylic Acid; Clopidogrel Acyl-Beta-D-Glucuronide; Carbon dioxide; Co2+; L-Carnitine; cerivastatin-M1; cerivastatin-M23; crotonobetaine; Cu2+; cerivastatin-M1-glucuronide; cerivastatin-M23-glucuronide; L-cysteine; Clonazepam; Deaminated Amiodarone (M5); Deaminated Amiodarone Glucuronide (M14); Diclofenac; Diclofenac Acyl Glucuronide; deoxycholic acid; Di-N-Desethylamiodarone (DDEA); Di-N-Desethylamiodarone Glucuronide Conjugate (DDEA_Glc); Desmethylastemizole; Desmethylastemozole Glucuronide; Gemcitabine; 2,2-Difluorodeoxyuridine; glycochenodeoxycholate; 1,4-Dihydroxy-2-naphthoate; Diacetyl; Digoxin; Digoxin 16-Glucuronide; Deleobuvir; Deleobuvir Glucuronide; 5-O-Desmethyl Donepezil; 6-O-Desmethyldonepezil; Donepezil Metabolite M11; Donepezil Metabolite M12; Donepezil Metabolite M13; Donepezil Metabolite M14; Donepezil Metabolite M9; Etravarine Dihydroxylated (M4, M5, M6); Etravarine Dihydroxylated Glucuronide; Dihydroxyvoriconazole; Dihydroxyvoriconazole Glucuronide; 2-deoxy-D-ribose; Dextrorphan; Dextrorphan O-Glucuronide; Efavirenz; Efavirenz Glucuronide; Eltrombopag; Eltrombopag Glucuronide (M2); Eltrombopag M3 (Glucuronide Conjugate); Eltrombopag M4 (Glucuronide Conjugate); Estradiol c; 17beta-estradiol 3-glucosiduronic acid; Estriol c; 16-Glucuronide-estriol; Estrone cytosol; estrone 3-glucosiduronic acid; Ethanol; Ezetimibe; Ezetimibe Glucuronide; Fe2+; Fe3+; Ferrichrome; Folate; Formate; D-Fructose; fluvastatin; fluvstatin-glucuronide; des-isopropyl-dihydro-fluvastatin-tetranor; des-isopropyl-dihydro-fluvastatin-tetranor-glucuronide; D-Galactose; galactitol; D-Glucosamine; gamma-butyrobetaine; glycolaldehyde; glycocholate; glucuronide-conjugate of 3-methoxy-acetaminophen; D-glucose; D-glucuronate; L-glutamine; Galantamine; Galantamine Glucuronide; L-glutamate; Glycine; Glycyl-L-asparagine; Glycyl-L-aspartate; glycine betaine; Glycerol; Glycerol 3-phosphate; Gly-Cys; Glycyl-L-glutamine; Glycyl-L-glutamate; Glycylleucine; Glycyl-L-methionine; Glycylphenylalanine; Glycylproline; Glycyl-L-tyrosine; Gemfibrozil; Gemfibrozil 1-O-Beta-Glucuronide; Gemfibrozil M1 (4-Ring Hydroxylated Metabolite); Gemfibrozil M2 (Benzyl Alcohol Metabolite); Gemfibrozil M3 (Benzoic Acid Metabolite); M3 Glucuronide; M2 Glucuronide; M1 Glucuronide; glucuronide-thiomethyl-acetaminophen conjugate; proton; Water; Hydrogen sulfide; L-histidine; Hesperetin; Hesperetin 3,7-Diglucuronide; Hesperetin 3-O-Glucuronide (Aglycone Of Hesperidin); Hesperetin 3-O-Sulfate; Hesperetin 3-O-Glucuronide 7-Sulfate; Hesperetin 7-O-Glucuronide (Aglycone Of Hesperidin); Hesperetin 7-O-Sulfate; Hesperetin 7-O-Glucuronide 3-Sulfate; ibuprofen-S; ibuprofen acyl glucuronide; L-isoleucine; Indomethacin; Indomethacin Glucuronide; Indinavir; Indanyl Glucuronide M1; Isosorbide 5-Mononitrate; Isosorbide 5-Mononitrate 2-Beta-D-Glucuronide; potassium; Ketoprofen (2-(3-Benzoylphenyl)Propionic Acid); Ketoprofen Glucuronide; D-lactate; L-lactate; L-leucine; Losartan-E3174/ losartan-M6; Losartan; Losartan-N1-glucuronide; Losartan-M4 (glucuronide derivative); Losartan-N2-glucuronide / Losartan-M7.
Boundary reactions, extracellular space, both ways: L-lysine; Maltose; Maltohexaose; maltotriose; D-Mannose; Midazolam; Midazolam Glucuronide; Midazolam-Glucuronide; D-Methionine; L-methionine; L-methionyl-L-alanine; L-methionine-R-sulfoxide; L-Methionine Sulfoxide; magnesium; Misonidazole; Misonidazole Glucuronide; Mn2+; D-Mannitol; Menaquinone 7; Menaquinone 8; Morphine; Morphine 3-Glucuronide; Morphine 6-Glucuronide; Metronidazole; Metronidazole Beta-D-Glucuronide; Sodium; Nicotinate; Nitrosochloramphenicol; Ammonium; Nisoldipine (M5); Nisoldipine (M5) Glucuronide; Norverapamil; Norverapamil Glucuronide; Nitrazepam, Benzalin, Neozepam; O2; O-Desmethylepigalantamine; O-Desmethylepigalantamine Glucuronide; O-Desmethylgalantamine; O-Desmethylgalantamine Glucuronide; Etravarine Monohydroxylated (M1, M2, M3); Etravarine Monohydroxylated Glucuronide (M7); P-Hydroxyphenobarbital; Phenobarbital O-Glucuronide; Ornithine; L-phenylalanine; Protoheme; p-hydroxyphenylpropionic acid; 3-(3-Hydroxyphenyl)Propionate Glucuronide; Phenacetin Glucuronide; hydrogenphosphate; (R)-Pantothenate; L-proline; Probenecid; Probenecid Acyl Beta-D-Glucuronide; Prontosil; Prontosil Glucuronide; Propranolol; Propranolol Glucuronide; Paroxetine Mi; Paroxetine Mii; Paroxetine Mii Glucuronide; Paroxetine Mi Glucuronide; Putrescine; pitavastatin; pitavastatin-glucuronide; pullulan (n=1200 repeat units, alpha-1,4 and alph-1,6 bounds); pravastatin; pravastatin glucuronide; Ubiquinone-8; R406; Lactam N-Glucuronide Of R406; R529; Glucuronide R529; Regorafenib; regorafenib-N-ß-glucuronide; Repaglinide; Repaglinide Acyl-Beta-D-Glucuronide; D-ribose; Riboflavin; SKF 104557 (N-Despropyl Ropinirole); SKF 104557 Carbamyl Glucuronide; SKF 96990; SKF 96990 Glucuronide; Hydroxy Ropinirole; SKF 89124 Glucuronide; rosuvastatin; rosuvastatin-glucuronide; Salicin; Sb-611855 (Intermediate Of M3); Sb_Y (Intermediate Of M4); D-glucitol; SCH 488128; SCH 57871; SCH 57871 Glucuronide; L-serine; Nw 1689 (N-Dealkylated Safinamide); Nw 1689 Acyl Glucuronide; Sulfathiazole; Sulfathiazole Glucuronide; simvastatin-acyl-glucuronide; 2-Sulfamoylacetylphenol; 2-Sulfamoylacetylphenol Glucuronide; simvastatin dihydroxy acid form; SN-38; SN38 glucuronide; sulfate; Spermidine; Sulfinpyrazone; Sulfinpyrazone Glucuronide; Sulfinpyrazone Sulfone; Sulfinpyrazone Sulfone Glucuronide; Sitagliptin; Sitagliptin M3 (Ether Glucuronide Conjugate Of A Hydroxylated Derivative); Sitagliptin M4 (N-Carbomyl Glucuronide Conjugate); Succinate; Sucrose; N-(2-Methyl-3-Chlorophenyl)-Anthranilic Acid; Taurine; taurocholate; taurochenodeoxycholate; Taurodeoxycholic acid; Troglitazone; Troglitazone Glucuronide; Thiamin; L-threonine; thiomethyl-sulphoxide-conjugate-acetaminophen; Tolfenamic Acid; Tolfenamic Acid 1A; Tolfenamic Acid 1B; Tolfenamic Acid 1X; Tolfenamic Acid 2; Tolfenamic Acid 2A; Tolfenamic Acid 3; Tolfenamic Acid 4; N-(2-Hydroxymethyl-3-Chlorophenyl)-Anthranilic Acid; N-(2-Hydroxymethyl-3-Chloro-4-Hydroxyphenyl)-Anthranilic Acid; N-(2-Formyl-3-Chlorophenyl) Anthranilic Acid; N-(2-Methyl-3- Chloro-4-Hydroxyphenyl)-Anthranilic Acid; Tolfenamic Acid M4A; N-(2-Methyl-3-Chloro-5-Hydroxyphenyl)-Anthranilic Acid; Tolfenamic Acid M5A; Tolfenamic Acid M5B; N-(2-Carboxy-3-Chlorophenyl)-Anthranilic Acid; N-(2-Methyl-3-Chloro-4-Metoxyphenyl)-Anthranilic Acid; Telmisartan; Telmisartan Glucuronide; thiomethyl-conjugate-acetaminophen; Tolcapone; Tolcapone N-Acetyl Amino Metabolite; Tolcapone N-Acetyl Amino Glucuronide.
Boundary reactions, extracellular space, both ways: Tolcapone Amine Derivative; Tolcapone Amine Glucuronide; Tolcapone 3-Beta-D-Glucuronide; Tempol 1-O-Glucuronide And 4-O-Glucoside; Tempol 4-O-Glucoside; Tempol 4-O-Glucuronide; Tempol Hydroxylamine; Trehalose; L-tryptophan; thiomethyl-sulphoxide-acetaminophen-glucuronide; L-tyrosine; uracil; Urea; L-valine; Xanthine; Zinc.